One subsystem of 478749.18 (emmamglass/ProbioticsAndWomensHealth), a genome-scale metabolic model of Marvinbryantia formatexigens DSM 14469: 26 reactions and 30 genes.
The model file names no subsystems; reactions are grouped by the subsystem or pathway that their identifiers have in BiGG, VMH, KEGG or MetaCyc, so a group may be only a fragment of its pathway.
Gene identifiers with a prefix, such as bpro:PMF13cell1_00848, appear to be sequence matches in KEGG and can belong to other species.

1. 5-Dehydro-4-deoxy-D-glucuronate ketol-isomerase, EC 5.3.1.17
   5-Dehydro-4-deoxy-D-glucuronate <=> 2,5-Diketo-3-deoxy-D-gluconate  (cytosol)
   Genes: bpro:PMF13cell1_00848 or blau:DQQ01_14610

2. 2-Dehydro-3-deoxy-D-gluconate:NAD+ 5-oxidoreductase, EC 1.1.1.125, 1.1.1.127
   NAD + 2-keto-3-deoxygluconate <=> 2,5-Diketo-3-deoxy-D-gluconate + NADH + H+  (cytosol)
   Genes: cate:C2869_03890

3. 2,3-cis-polyol(DPN) dehydrogenase (C3-5), EC 1.1.1.9
   Xylitol + NAD <=> D-Lyxulose + NADH + H+  (cytosol)
   Genes: ruk:A4V00_04275 or ypa:YPA_1997 or amic:Ami3637_11730

4. D-Lyxose aldose-ketose-isomerase, EC 5.3.1.15
   D-Lyxulose <=> alpha-D-Lyxose  (cytosol)
   Genes: phx:KGNDJEFE_00261 or bpro:PMF13cell1_05219

5. Xylulokinase, EC 2.7.1.17
   ATP + D-Lyxulose <=> D-Xylulose5-phosphate + ADP + H+  (cytosol)
   Genes: nab:B1sIIB91_01905 or bpro:PMF13cell1_02240

6. L-ribulose-5-phosphate 4-epimerase, EC 5.1.3.4
   L-ribulose-5-phosphate <=> D-Xylulose5-phosphate  (cytosol)
   Genes: blau:DQQ01_05290

7. 2,5-dioxopentanoate:NADP+ 5-oxidoreductase, EC 1.2.1.26, 1.2.1.3
   2,5-Dioxopentanoate + H2O + NADP <=> NADPH + 2-Oxoglutarate + 2 H+  (cytosol)
   Genes: dhd:Dhaf_2181

8. D-Galacturonate aldose-ketose-isomerase, EC 5.3.1.12
   galacturonate <=> D-Tagaturonate  (cytosol)
   Genes: rgn:RGna_15160

9. D-Altronate:NAD+ 3-oxidoreductase, EC 1.1.1.58
   NAD + D-Altronate <=> NADH + H+ + D-Tagaturonate  (cytosol)
   Genes: csh:Closa_1092

10. D-xylose:NADP+ 1-oxidoreductase, EC 1.1.1.179
   beta-D-Xylose + NADP <=> D-Xylonolactone + NADPH + H+  (cytosol)
   Genes: pkb:B4V02_20495 or mas:Mahau_0648

11. D-xylose:NAD+ 1-oxidoreductase, EC 1.1.1.121
   NAD + beta-D-Xylose <=> NADH + H+ + D-Xylonolactone  (cytosol)
   Genes: mas:Mahau_0648

12. L-Lyxose Aldose-Ketose-Isomerase, EC 5.3.1.-
   L-Lyxulose <=> L-Lyxose  (cytosol)
   Genes: ald:GFH31_02770

13. D-Mannonate:NAD+ 5-oxidoreductase, EC 1.1.1.57
   D-Mannonate + NAD <=> NADH + H+ + D-Fructuronate  (cytosol)
   Genes: byl:A4V09_16445

14. D-glucuronate aldose-ketose-isomerase, EC 5.3.1.12
   beta-D-Glucuronic acid <=> D-Fructuronate  (cytosol)
   Genes: rgn:RGna_15160

15. L-Arabinose aldose-ketose-isomerase, EC 5.3.1.4
   alpha-L-Arabinose <=> L-Ribulose  (cytosol)
   Genes: bpro:PMF13cell1_01934 or cwe:CO701_21175

16. ATP:L-ribulose 5-phosphotransferase, EC 2.7.1.16
   ATP + L-Ribulose <=> L-ribulose-5-phosphate + ADP + H+  (cytosol)
   Genes: lpl:lp_3556

17. D-Altronate Hydro-Lyase (2-Dehydro-3-Deoxy-D-Gluconate-Forming), EC 4.2.1.7
   D-Altronate => H2O + 2-keto-3-deoxygluconate  (cytosol)
   Genes: csh:Closa_1093

18. beta-D-glucuronoside glucuronosohydrolase, EC 3.2.1.31
   Glucuronide + H2O <=> Alcohol + beta-D-Glucuronic acid  (cytosol)
   Genes: blau:DQQ01_13005 or rho:RHOM_04085

19. D-Ribitol-5-phosphate:NADP+ 2-oxidoreductase, EC 1.1.1.137, 1.1.1.405
   Ribitol 5-phosphate + NADP <=> NADPH + H+ + D-Ribulose5-phosphate  (cytosol)
   Genes: cls:CXIVA_02110

20. ATP:D-ribulose 5-phosphotransferase, EC 2.7.1.16
   alpha-D-Ribulose + ATP <=> ADP + H+ + D-Ribulose5-phosphate  (cytosol)
   Genes: lpl:lp_3556

21. Atp:L-Xylulose 1-Phosphotransferase, EC 2.7.1.5
   ATP + L-Lyxulose <=> ADP + H+ + L-Xylulose 1-phosphate  (cytosol)
   Genes: eel:EUBELI_20224

22. L-Xylulose 1-Phosphate Glycolaldehyde-Lyase (Glycerone-Phosphate-Forming), EC 4.1.2.19
   L-Xylulose 1-phosphate <=> Glycolaldehyde + Glycerone-phosphate  (cytosol)
   Genes: byl:A4V09_15310

23. CTP:D-ribitol-5-phosphate cytidylyltransferase, EC 2.7.7.40
   CTP + Ribitol 5-phosphate <=> CDP-ribitol + PPi  (cytosol)
   Genes: ehl:EHLA_2453

24. D-mannonate hydro-lyase, EC 4.2.1.8
   D-Mannonate => H2O + 2-keto-3-deoxygluconate  (cytosol)
   Genes: cpy:Cphy_1061

25. 3-Dehydro-L-gulonate:NAD+ 2-oxidoreductase, EC 1.1.1.130
   3-Dehydro-L-gulonate + NAD <=> 2,3-Dioxo-L-gulonate + NADH + H+  (cytosol)
   Genes: rgn:RGna_04580

26. 3-Dehydro-L-gulonate:NADP+ 2-oxidoreductase, EC 1.1.1.130
   NADP + 3-Dehydro-L-gulonate <=> NADPH + H+ + 2,3-Dioxo-L-gulonate  (cytosol)
   Genes: rgn:RGna_04580

Subsystem: Pentose and glucuronate interconversions